R. opacus PD630 (LBLQMM/RhodococcusGSM): Sulfur metabolism
Organism: an organism or community that the file does not name
6 reactions and 6 genes.
The model file names no subsystems; reactions are grouped by the subsystem or pathway that their identifiers have in BiGG, VMH, KEGG or MetaCyc, so a group may be only a fragment of its pathway.

1. FMNH2 dependent monooxygenase
   Reduced FMN + O2 + Taurine => Aminoacetaldehyde + FMN + H+ + H2O + Sulfite  (cytosol)
   Genes: WP_025433229.1

2. Aminoacetaldehyde oxidation
   Aminoacetaldehyde + H2O + NAD+ => Glycine + 2 H+ + NADH  (cytosol)
   Genes: WP_005239499.1

3. Sulfite reductase (NADPH2)
   5 H+ + 3 NADPH + Sulfite => 3 H2O + Hydrogen sulfide + 3 NADP+  (cytosol)
   Genes: WP_005252413.1 or WP_037182396.1

4. MSHAMID
   H2O + Bimane conjugated mycothiol (mtb) => 1D-myo-inositol 2-deoxy-D-glucopyranoside + Acetyl-cystine-bimane  (cytosol)
   Genes: WP_005238981.1

5. Mycothiol synthase
   Acetyl-CoA + Cys-1D-myo-inositol 2-deoxy-D-glucopyranoside => CoA + Mycothiol (reduced)  (cytosol)
   Genes: WP_025431876.1

6. Metanesulfonate reductase  NADPH2, EC 1.8.2.2
   3 H2O + 3 NADP+ + Methanethiol <=> 4 H+ + Methanesulfonate + 3 NADPH  (cytosol)

Genes: WP_005239499.1, WP_025433229.1, WP_005238981.1, WP_025431876.1, WP_005252413.1, WP_037182396.1